O-glycan degradation in Bacillus cereus F65185
Subsystem of AGORA2 Bacillus cereus F65185, a genome-scale metabolic model of Bacillus cereus F65185, version 2.01. It holds 5 reactions and 3 genes.

- CMP-N-acetyl-beta-neuraminate(2-) + ganglioside GM1 <=> CMP + GD1b + H+ in the cytosol. GD1b synthase, encoded by BCERE0025_RS19715.
- N-Acetyl-D-galactosaminyl-1,4-beta-N-acetylneuraminyl-2,3-alpha-D- galactosyl-1,4-beta-D-glucosylceramide + CMP-N-acetyl-beta-neuraminate(2-) <=> CMP + GD2 + H+ in the cytosol. GD2 synthase, encoded by BCERE0025_RS19715.
- CMP-N-acetyl-beta-neuraminate(2-) + GT1a <=> CMP + GQ1 + H+ in the cytosol. GQ1 synthase, encoded by BCERE0025_RS19715.
- CMP-N-acetyl-beta-neuraminate(2-) + N-acetylneuraminosyl-D-galactosyl-N-acetyl-D-galactosaminyl-(N-acetylneuraminosyl)-D-galactosyl-D-glucosylceramide dianion <=> CMP + GT1b + H+ in the cytosol. GT1b synthase, encoded by BCERE0025_RS19715.
- GT1b + H2O => N-acetylneuraminate + GD1b in the cytosol. Sialidase, Cytosol (Neu2), encoded by BCERE0025_RS30585 or BCERE0025_RS17485.

Genes: BCERE0025_RS19715, BCERE0025_RS30585, BCERE0025_RS17485